Fatty acid biosynthesis - Janthinobacterium sp. 1_2014MBL_MicDiv
KEGG pathway jaz00061
Organism: Janthinobacterium sp. 1_2014MBL_MicDiv (Prokaryotes > Bacteria > Betaproteobacteria > Janthinobacterium)
The steps and any description are KEGG's general ones. This genome's genes are matched to them by orthology.
Class: Metabolism > Lipid metabolism

Fatty acid biosynthesis, elongation (module M00083, complete in this genome):
1) Acetyl-[acyl-carrier protein] + Malonyl-[acyl-carrier protein] => Acetoacetyl-[acp]. Acetyl-[acyl-carrier protein] + Malonyl-[acyl-carrier protein] <=> Acetoacetyl-[acp] + CO2 + Acyl-carrier protein (R04355, EC 2.3.1.179, 2.3.1.41). Catalysed by 3-oxoacyl-[acyl-carrier-protein] synthase I: YQ44_05950; 3-oxoacyl-[acyl-carrier-protein] synthase II: YQ44_07895, YQ44_05965.
2) Acetoacetyl-[acp] <=> (3R)-3-Hydroxybutanoyl-[acyl-carrier protein]. (3R)-3-Hydroxybutanoyl-[acyl-carrier protein] + NADP+ <=> Acetoacetyl-[acp] + NADPH + H+ (R04533, EC 1.1.1.100). Catalysed by 3-oxoacyl-[acyl-carrier protein] reductase: fabG (YQ44_07885), YQ44_17475, fabG (YQ44_05960), YQ44_10845.
3) (3R)-3-Hydroxybutanoyl-[acyl-carrier protein] <=> But-2-enoyl-[acyl-carrier protein]. (3R)-3-Hydroxybutanoyl-[acyl-carrier protein] <=> But-2-enoyl-[acyl-carrier protein] + H2O (R04428, EC 4.2.1.59). Catalysed by 3-hydroxyacyl-[acyl-carrier-protein] dehydratase: fabZ (YQ44_14670).
4) But-2-enoyl-[acyl-carrier protein] <=> Butyryl-[acp]. Butyryl-[acp] + NAD+ <=> But-2-enoyl-[acyl-carrier protein] + NADH + H+ (R04429, EC 1.3.1.9). Catalysed by enoyl-[acyl-carrier protein] reductase I: YQ44_07800, YQ44_02125. Alternatively: Butyryl-[acp] + NADP+ <=> But-2-enoyl-[acyl-carrier protein] + NADPH + H+ (R04430, EC 1.3.1.10). Catalysed by enoyl-[acyl-carrier protein] reductase I: YQ44_07800, YQ44_02125.
5) Butyryl-[acp] + Malonyl-[acyl-carrier protein] => 3-Oxohexanoyl-[acp]. Butyryl-[acp] + Malonyl-[acyl-carrier protein] <=> 3-Oxohexanoyl-[acp] + CO2 + Acyl-carrier protein (R04952, EC 2.3.1.179, 2.3.1.41). Catalysed by 3-oxoacyl-[acyl-carrier-protein] synthase I: YQ44_05950; 3-oxoacyl-[acyl-carrier-protein] synthase II: YQ44_07895, YQ44_05965.
6) 3-Oxohexanoyl-[acp] <=> (3R)-3-Hydroxyhexanoyl-[acyl-carrier protein]. (3R)-3-Hydroxyhexanoyl-[acyl-carrier protein] + NADP+ <=> 3-Oxohexanoyl-[acp] + NADPH + H+ (R04953, EC 1.1.1.100). Catalysed by 3-oxoacyl-[acyl-carrier protein] reductase: fabG, YQ44_17475, YQ44_10845.
7) (3R)-3-Hydroxyhexanoyl-[acyl-carrier protein] <=> trans-Hex-2-enoyl-[acp]. (3R)-3-Hydroxyhexanoyl-[acyl-carrier protein] <=> trans-Hex-2-enoyl-[acp] + H2O (R04954, EC 4.2.1.59). Catalysed by 3-hydroxyacyl-[acyl-carrier-protein] dehydratase: fabZ.
8) trans-Hex-2-enoyl-[acp] <=> Hexanoyl-[acp]. Hexanoyl-[acp] + NAD+ <=> trans-Hex-2-enoyl-[acp] + NADH + H+ (R04955, EC 1.3.1.9). Catalysed by enoyl-[acyl-carrier protein] reductase I: YQ44_07800, YQ44_02125. Alternatively: Hexanoyl-[acp] + NADP+ <=> trans-Hex-2-enoyl-[acp] + NADPH + H+ (R04956, EC 1.3.1.10). Catalysed by enoyl-[acyl-carrier protein] reductase I: YQ44_07800, YQ44_02125.
9) Hexanoyl-[acp] + Malonyl-[acyl-carrier protein] => 3-Oxooctanoyl-[acp]. Hexanoyl-[acp] + Malonyl-[acyl-carrier protein] <=> 3-Oxooctanoyl-[acp] + CO2 + Acyl-carrier protein (R04957, EC 2.3.1.179, 2.3.1.41). Catalysed by 3-oxoacyl-[acyl-carrier-protein] synthase I: YQ44_05950; 3-oxoacyl-[acyl-carrier-protein] synthase II: YQ44_07895, YQ44_05965.
10) 3-Oxooctanoyl-[acp] <=> (3R)-3-Hydroxyoctanoyl-[acyl-carrier protein]. (3R)-3-Hydroxyoctanoyl-[acyl-carrier protein] + NADP+ <=> 3-Oxooctanoyl-[acp] + NADPH + H+ (R04536, EC 1.1.1.100). Catalysed by 3-oxoacyl-[acyl-carrier protein] reductase: fabG, YQ44_17475, YQ44_10845.
11) (3R)-3-Hydroxyoctanoyl-[acyl-carrier protein] <=> trans-Oct-2-enoyl-[acp]. (3R)-3-Hydroxyoctanoyl-[acyl-carrier protein] <=> trans-Oct-2-enoyl-[acp] + H2O (R04537, EC 4.2.1.59). Catalysed by 3-hydroxyacyl-[acyl-carrier-protein] dehydratase: fabZ.
12) trans-Oct-2-enoyl-[acp] <=> Octanoyl-[acp]. Octanoyl-[acp] + NAD+ <=> trans-Oct-2-enoyl-[acp] + NADH + H+ (R04958, EC 1.3.1.9). Catalysed by enoyl-[acyl-carrier protein] reductase I: YQ44_07800, YQ44_02125. Alternatively: Octanoyl-[acp] + NADP+ <=> trans-Oct-2-enoyl-[acp] + NADPH + H+ (R04959, EC 1.3.1.10). Catalysed by enoyl-[acyl-carrier protein] reductase I: YQ44_07800, YQ44_02125.
13) Octanoyl-[acp] + Malonyl-[acyl-carrier protein] => 3-Oxodecanoyl-[acp]. Octanoyl-[acp] + Malonyl-[acyl-carrier protein] <=> 3-Oxodecanoyl-[acp] + CO2 + Acyl-carrier protein (R04960, EC 2.3.1.179, 2.3.1.41). Catalysed by 3-oxoacyl-[acyl-carrier-protein] synthase I: YQ44_05950; 3-oxoacyl-[acyl-carrier-protein] synthase II: YQ44_07895, YQ44_05965.
14) 3-Oxodecanoyl-[acp] <=> (3R)-3-Hydroxydecanoyl-[acyl-carrier protein]. (3R)-3-Hydroxydecanoyl-[acyl-carrier protein] + NADP+ <=> 3-Oxodecanoyl-[acp] + NADPH (R04534, EC 1.1.1.100). Catalysed by 3-oxoacyl-[acyl-carrier protein] reductase: fabG, YQ44_17475, YQ44_10845.
15) (3R)-3-Hydroxydecanoyl-[acyl-carrier protein] <=> trans-Dec-2-enoyl-[acp]. (3R)-3-Hydroxydecanoyl-[acyl-carrier protein] <=> trans-Dec-2-enoyl-[acp] + H2O (R04535, EC 4.2.1.59). Catalysed by 3-hydroxyacyl-[acyl-carrier-protein] dehydratase: fabZ.
16) trans-Dec-2-enoyl-[acp] <=> Decanoyl-[acp]. Decanoyl-[acp] + NAD+ <=> trans-Dec-2-enoyl-[acp] + NADH + H+ (R04961, EC 1.3.1.9). Catalysed by enoyl-[acyl-carrier protein] reductase I: YQ44_07800, YQ44_02125. Alternatively: Decanoyl-[acp] + NADP+ <=> trans-Dec-2-enoyl-[acp] + NADPH + H+ (R04962, EC 1.3.1.10). Catalysed by enoyl-[acyl-carrier protein] reductase I: YQ44_07800, YQ44_02125.
17) Decanoyl-[acp] + Malonyl-[acyl-carrier protein] => 3-Oxododecanoyl-[acp]. Decanoyl-[acp] + Malonyl-[acyl-carrier protein] <=> 3-Oxododecanoyl-[acp] + CO2 + Acyl-carrier protein (R04963, EC 2.3.1.179, 2.3.1.41). Catalysed by 3-oxoacyl-[acyl-carrier-protein] synthase I: YQ44_05950; 3-oxoacyl-[acyl-carrier-protein] synthase II: YQ44_07895, YQ44_05965.
18) 3-Oxododecanoyl-[acp] <=> (3R)-3-Hydroxydodecanoyl-[acyl-carrier protein]. (3R)-3-Hydroxydodecanoyl-[acyl-carrier protein] + NADP+ <=> 3-Oxododecanoyl-[acp] + NADPH + H+ (R04964, EC 1.1.1.100). Catalysed by 3-oxoacyl-[acyl-carrier protein] reductase: fabG, YQ44_17475, YQ44_10845.
19) (3R)-3-Hydroxydodecanoyl-[acyl-carrier protein] <=> trans-Dodec-2-enoyl-[acp]. (3R)-3-Hydroxydodecanoyl-[acyl-carrier protein] <=> trans-Dodec-2-enoyl-[acp] + H2O (R04965, EC 4.2.1.59). Catalysed by 3-hydroxyacyl-[acyl-carrier-protein] dehydratase: fabZ.
20) trans-Dodec-2-enoyl-[acp] <=> Dodecanoyl-[acyl-carrier protein]. Dodecanoyl-[acyl-carrier protein] + NAD+ <=> trans-Dodec-2-enoyl-[acp] + NADH + H+ (R04724, EC 1.3.1.9). Catalysed by enoyl-[acyl-carrier protein] reductase I: YQ44_07800, YQ44_02125. Alternatively: Dodecanoyl-[acyl-carrier protein] + NADP+ <=> trans-Dodec-2-enoyl-[acp] + NADPH + H+ (R04725, EC 1.3.1.10). Catalysed by enoyl-[acyl-carrier protein] reductase I: YQ44_07800, YQ44_02125.
21) Dodecanoyl-[acyl-carrier protein] + Malonyl-[acyl-carrier protein] => 3-Oxotetradecanoyl-[acp]. Dodecanoyl-[acyl-carrier protein] + Malonyl-[acyl-carrier protein] <=> 3-Oxotetradecanoyl-[acp] + CO2 + Acyl-carrier protein (R04726, EC 2.3.1.179, 2.3.1.41). Catalysed by 3-oxoacyl-[acyl-carrier-protein] synthase I: YQ44_05950; 3-oxoacyl-[acyl-carrier-protein] synthase II: YQ44_07895, YQ44_05965.
22) 3-Oxotetradecanoyl-[acp] <=> (3R)-3-Hydroxytetradecanoyl-[acyl-carrier protein]. (3R)-3-Hydroxytetradecanoyl-[acyl-carrier protein] + NADP+ <=> 3-Oxotetradecanoyl-[acp] + NADPH + H+ (R04566, EC 1.1.1.100). Catalysed by 3-oxoacyl-[acyl-carrier protein] reductase: fabG, YQ44_17475, YQ44_10845.
23) (3R)-3-Hydroxytetradecanoyl-[acyl-carrier protein] <=> trans-Tetradec-2-enoyl-[acp]. (3R)-3-Hydroxytetradecanoyl-[acyl-carrier protein] <=> trans-Tetradec-2-enoyl-[acp] + H2O (R04568, EC 4.2.1.59). Catalysed by 3-hydroxyacyl-[acyl-carrier-protein] dehydratase: fabZ.
24) trans-Tetradec-2-enoyl-[acp] <=> Tetradecanoyl-[acp]. Tetradecanoyl-[acp] + NAD+ <=> trans-Tetradec-2-enoyl-[acp] + NADH + H+ (R04966, EC 1.3.1.9). Catalysed by enoyl-[acyl-carrier protein] reductase I: YQ44_07800, YQ44_02125. Alternatively: Tetradecanoyl-[acp] + NADP+ <=> trans-Tetradec-2-enoyl-[acp] + NADPH + H+ (R04967, EC 1.3.1.10). Catalysed by enoyl-[acyl-carrier protein] reductase I: YQ44_07800, YQ44_02125.
25) Tetradecanoyl-[acp] + Malonyl-[acyl-carrier protein] => 3-Oxohexadecanoyl-[acp]. Tetradecanoyl-[acp] + Malonyl-[acyl-carrier protein] <=> 3-Oxohexadecanoyl-[acp] + CO2 + Acyl-carrier protein (R04968, EC 2.3.1.179, 2.3.1.41). Catalysed by 3-oxoacyl-[acyl-carrier-protein] synthase I: YQ44_05950; 3-oxoacyl-[acyl-carrier-protein] synthase II: YQ44_07895, YQ44_05965.
26) 3-Oxohexadecanoyl-[acp] <=> (3R)-3-Hydroxypalmitoyl-[acyl-carrier protein]. (3R)-3-Hydroxypalmitoyl-[acyl-carrier protein] + NADP+ <=> 3-Oxohexadecanoyl-[acp] + NADPH + H+ (R04543, EC 1.1.1.100). Catalysed by 3-oxoacyl-[acyl-carrier protein] reductase: fabG, YQ44_17475, YQ44_10845.
27) (3R)-3-Hydroxypalmitoyl-[acyl-carrier protein] <=> trans-Hexadec-2-enoyl-[acp]. (3R)-3-Hydroxypalmitoyl-[acyl-carrier protein] <=> trans-Hexadec-2-enoyl-[acp] + H2O (R04544, EC 4.2.1.59). Catalysed by 3-hydroxyacyl-[acyl-carrier-protein] dehydratase: fabZ.
28) trans-Hexadec-2-enoyl-[acp] <=> Hexadecanoyl-[acp]. Hexadecanoyl-[acp] + NAD+ <=> trans-Hexadec-2-enoyl-[acp] + NADH + H+ (R04969, EC 1.3.1.9). Catalysed by enoyl-[acyl-carrier protein] reductase I: YQ44_07800, YQ44_02125. Alternatively: Hexadecanoyl-[acp] + NADP+ <=> trans-Hexadec-2-enoyl-[acp] + NADPH + H+ (R04970, EC 1.3.1.10). Catalysed by enoyl-[acyl-carrier protein] reductase I: YQ44_07800, YQ44_02125.

Fatty acid biosynthesis, initiation (module M00082, complete in this genome):
1) Acetyl-CoA <=> Malonyl-CoA. ATP + Acetyl-CoA + HCO3- <=> ADP + Orthophosphate + Malonyl-CoA (R00742, EC 6.4.1.2). Catalysed by acetyl-CoA carboxylase, biotin carboxylase subunit: YQ44_02475; acetyl-CoA carboxylase carboxyl transferase subunit alpha: YQ44_16865; acetyl-CoA carboxylase carboxyl transferase subunit beta: YQ44_05625; acetyl-CoA carboxylase biotin carboxyl carrier protein: YQ44_02480.
2) Malonyl-CoA => Malonyl-[acyl-carrier protein]. Malonyl-CoA + Acyl-carrier protein <=> CoA + Malonyl-[acyl-carrier protein] (R01626, EC 2.3.1.39). Catalysed by [acyl-carrier-protein] S-malonyltransferase: YQ44_07880.
3) From the substrate of step 1: Acetyl-CoA => Acetyl-[acyl-carrier protein]. Reaction R01624. No gene is listed for this step.
4) Acetyl-[acyl-carrier protein] + Malonyl-[acyl-carrier protein] => Acetoacetyl-[acp]. Reaction R04355 (YQ44_05950, YQ44_07895, YQ44_05965), as in step 1 of module M00083.
Alternative to steps 3-4: Acetyl-CoA + Malonyl-[acyl-carrier protein] => Acetoacetyl-[acp]. Acetyl-CoA + Malonyl-[acyl-carrier protein] <=> Acetoacetyl-[acp] + CoA + CO2 (R10707, EC 2.3.1.180). Catalysed by 3-oxoacyl-[acyl-carrier-protein] synthase III: YQ44_03095, YQ44_07875, YQ44_15040, YQ44_15050.

Further reactions:
Hexadecanoic acid => Palmitoyl-CoA. ATP + Hexadecanoic acid + CoA <=> AMP + Palmitoyl-CoA + Diphosphate (R01280, EC 6.2.1.3). Catalysed by long-chain-fatty-acid---CoA ligase: YQ44_26175, YQ44_00265, YQ44_00270, YQ44_16095.
Acyl-[acyl-carrier protein] + Malonyl-[acyl-carrier protein] => 3-Oxoacyl-[acyl-carrier protein]. Acyl-[acyl-carrier protein] + Malonyl-[acyl-carrier protein] <=> 3-Oxoacyl-[acyl-carrier protein] + CO2 + Acyl-carrier protein (R02768, EC 2.3.1.179, 2.3.1.41). Catalysed by 3-oxoacyl-[acyl-carrier-protein] synthase I: YQ44_05950; 3-oxoacyl-[acyl-carrier-protein] synthase II: YQ44_07895, YQ44_05965.
3-Oxoacyl-[acyl-carrier protein] <=> (3R)-3-Hydroxyacyl-[acyl-carrier protein]. (3R)-3-Hydroxyacyl-[acyl-carrier protein] + NADP+ <=> 3-Oxoacyl-[acyl-carrier protein] + NADPH + H+ (R02767, EC 1.1.1.100). Catalysed by 3-oxoacyl-[acyl-carrier protein] reductase: fabG, YQ44_17475, YQ44_10845.
(3R)-3-Hydroxyacyl-[acyl-carrier protein] <=> trans-2,3-Dehydroacyl-[acyl-carrier protein]. (3R)-3-Hydroxyacyl-[acyl-carrier protein] <=> trans-2,3-Dehydroacyl-[acyl-carrier protein] + H2O (R10208, EC 4.2.1.59). Catalysed by 3-hydroxyacyl-[acyl-carrier-protein] dehydratase: fabZ.
trans-2,3-Dehydroacyl-[acyl-carrier protein] <=> Acyl-[acyl-carrier protein]. Acyl-[acyl-carrier protein] + NAD+ <=> trans-2,3-Dehydroacyl-[acyl-carrier protein] + NADH + H+ (R01403, EC 1.3.1.9). Catalysed by enoyl-[acyl-carrier protein] reductase I: YQ44_07800, YQ44_02125.
trans-2,3-Dehydroacyl-[acyl-carrier protein] <=> Acyl-[acyl-carrier protein]. Acyl-[acyl-carrier protein] + NADP+ <=> trans-2,3-Dehydroacyl-[acyl-carrier protein] + NADPH + H+ (R01404, EC 1.3.1.10). Catalysed by enoyl-[acyl-carrier protein] reductase I: YQ44_07800, YQ44_02125.
Hexadecanoyl-[acp] + Malonyl-[acyl-carrier protein] => 3-Oxostearoyl-[acp]. Hexadecanoyl-[acp] + Malonyl-[acyl-carrier protein] <=> 3-Oxostearoyl-[acp] + Acyl-carrier protein + CO2 (R07762, EC 2.3.1.179, 2.3.1.41). Catalysed by 3-oxoacyl-[acyl-carrier-protein] synthase I: YQ44_05950; 3-oxoacyl-[acyl-carrier-protein] synthase II: YQ44_07895, YQ44_05965.
3-Oxostearoyl-[acp] <=> (3R)-3-Hydroxyoctadecanoyl-[acyl-carrier protein]. 3-Oxostearoyl-[acp] + NADPH + H+ <=> (3R)-3-Hydroxyoctadecanoyl-[acyl-carrier protein] + NADP+ (R07763, EC 1.1.1.100). Catalysed by 3-oxoacyl-[acyl-carrier protein] reductase: fabG, YQ44_17475, YQ44_10845.
(3R)-3-Hydroxyoctadecanoyl-[acyl-carrier protein] <=> (2E)-Octadecenoyl-[acp]. (3R)-3-Hydroxyoctadecanoyl-[acyl-carrier protein] <=> (2E)-Octadecenoyl-[acp] + H2O (R07764, EC 2.3.1.-, 4.2.1.-). Catalysed by 3-hydroxyacyl-[acyl-carrier-protein] dehydratase: fabZ.
(2E)-Octadecenoyl-[acp] <=> Octadecanoyl-[acyl-carrier protein]. (2E)-Octadecenoyl-[acp] + NADH + H+ <=> Octadecanoyl-[acyl-carrier protein] + NAD+ (R07765, EC 1.3.1.9). Catalysed by enoyl-[acyl-carrier protein] reductase I: YQ44_07800, YQ44_02125.
Long-chain fatty acid => Long-chain acyl-CoA. ATP + Long-chain fatty acid + CoA <=> AMP + Diphosphate + Long-chain acyl-CoA (R00390, EC 6.2.1.3). Catalysed by long-chain-fatty-acid---CoA ligase: YQ44_26175, YQ44_00265, YQ44_00270, YQ44_16095.

Other genes on the map:
YQ44_07890: acyl carrier protein [K02078]
YQ44_15045: acyl carrier protein [K02078]
YQ44_05890: acyl carrier protein [K02078]
YQ44_05895: acyl carrier protein [K02078]
YQ44_12820: acyl carrier protein [K02078]

Modules complete in this genome:
beta-Oxidation, acyl-CoA synthesis (M00086)
Fatty acid biosynthesis, initiation (M00082)
Fatty acid biosynthesis, elongation (M00083)
